filtered-Reactions.tbl (DriesClose/Validation-PaRMMoSaHN): CMP phosphorylation
Organism: an organism or community that the file does not name
14 reactions and 3 genes.

1. ATP:2'-deoxy-5-hydroxymethylcytidine-5'-diphosphate phosphotransferase, EC 2.7.4.6
   ATP + 2'-Deoxy-5-hydroxymethylcytidine-5'-diphosphate <-> ADP + 2'-Deoxy-5-hydroxymethylcytidine-5'-triphosphate  (cytosol)
   Genes: OCPOBL_24870

2. ATP:UDP phosphotransferase, EC 2.7.4.6
   ATP + UDP <-> ADP + UTP  (cytosol)
   Genes: OCPOBL_24870

3. ATP:GDP phosphotransferase, EC 2.7.4.6
   ATP + GDP <-> ADP + GTP  (cytosol)
   Genes: OCPOBL_24870

4. ATP:nucleoside-diphosphate phosphotransferase, EC 2.7.4.6
   ATP + NDP <-> ADP + NTP  (cytosol)
   Genes: OCPOBL_24870

5. ATP:CMP phosphotransferase, EC 2.7.4.22, 2.7.4.14, 2.7.4.5
   H+ + ATP + CMP -> ADP + CDP  (cytosol)
   Genes: OCPOBL_04485 or OCPOBL_06185

6. ATP:CDP phosphotransferase, EC 2.7.4.6
   ATP + CDP <-> ADP + CTP  (cytosol)
   Genes: OCPOBL_24870

7. ATP:IDP phosphotransferase, EC 2.7.4.6
   ATP + IDP <-> ADP + ITP  (cytosol)
   Genes: OCPOBL_24870

8. ATP:dADP phosphotransferase, EC 2.7.4.6
   ATP + dADP <-> ADP + dATP  (cytosol)
   Genes: OCPOBL_24870

9. ATP:dCMP phosphotransferase, EC 2.7.4.22, 2.7.4.14, 2.7.4.5
   H+ + ATP + dCMP <-> ADP + dCDP  (cytosol)
   Genes: OCPOBL_04485 or OCPOBL_06185

10. ATP:dCDP phosphotransferase, EC 2.7.4.6
   ATP + dCDP <-> ADP + dCTP  (cytosol)
   Genes: OCPOBL_24870

11. ATP:dGDP phosphotransferase, EC 2.7.4.6
   ATP + dGDP <-> ADP + dGTP  (cytosol)
   Genes: OCPOBL_24870

12. ATP:dTDP phosphotransferase, EC 2.7.4.6
   ATP + dTDP <-> ADP + TTP  (cytosol)
   Genes: OCPOBL_24870

13. ATP:dUDP phosphotransferase, EC 2.7.4.6
   ATP + dUDP <-> ADP + dUTP  (cytosol)
   Genes: OCPOBL_24870

14. ATP:dIDP phosphotransferase, EC 2.7.4.6
   ATP + dIDP <-> ADP + dITP  (cytosol)
   Genes: OCPOBL_24870

Genes: OCPOBL_24870, OCPOBL_04485, OCPOBL_06185